Gut microbiome atlas model msp_0738: Reactions with no subsystem (part 2 of 2)
Organism: Prevotella sp. UBA2874 (metagenomic species pangenome msp_0738)
438 reactions.

reaction | equation | compartment | EC | gene rule | PMID
(E)-octaprenyl-diphosphate:isopentenyl-diphosphate | Isopentenyldiphosphate + Farnesylfarnesylgeraniol -> PPi + Solanesyl diphosphate | cytosol | 2.5.1.11 | - | -
(E)-nonaprenyl-diphosphate:isopentenyl-diphosphatenonaprenyltranstransferase | Isopentenyldiphosphate + Solanesyl diphosphate -> PPi + all trans Decaprenyl diphosphate | cytosol | 2.5.1.- | - | -
di-trans,poly-cis-decaprenyl-diphosphate:isopentenyl-diphosphate | Isopentenyldiphosphate + all trans Decaprenyl diphosphate -> PPi + Bactoprenyl diphosphate | cytosol | 2.5.1.31 | - | -
murein polymerizing transglycosylase 2 (three linked units) | Undecaprenyl-diphospho-N-acetylmuramoyl--N-acetylglucosamine-L-ala-D-glu-meso-2-6-diaminopimeloyl-D-ala-D-ala + two linked disacharide pentapeptide murein units (uncrosslinked, middle of chain) <-> Bactoprenyl diphosphate + three linked disacharide pentapeptide murein units (uncrosslinked, middle of chain) | cytosol | - | - | -
murein crosslinking transpeptidase 1A:(A2pm->D-ala) (periplasm) | three linked disacharide pentapeptide murein units (uncrosslinked, middle of chain) <-> 2 D-Alanine + three disacharide linked murein units (pentapeptide crosslinked tetrapeptide (A2pm->D-ala) tetrapeptide corsslinked tetrapeptide (A2pm->D-ala)) (middle of chain) | cytosol | - | - | -
murein D,D-carboxypeptidase (murein5px4p) (periplasm) | H2O + two disacharide linked murein units, pentapeptide crosslinked tetrapeptide (A2pm->D-ala) (middle of chain) <-> D-Alanine + two disacharide linked murein units, tetrapeptide corsslinked tetrapeptide (A2pm->D-ala) (middle of chain) | cytosol | 3.4.16.4 | - | -
murein D,D-carboxypeptidase (murein5px4px4p) (periplasm) | H2O + three disacharide linked murein units (pentapeptide crosslinked tetrapeptide (A2pm->D-ala) tetrapeptide corsslinked tetrapeptide (A2pm->D-ala)) (middle of chain) <-> D-Alanine + three disacharide linked murein units (tetrapeptide crosslinked tetrapeptide (A2pm->D-ala) & tetrapeptide corsslinked tetrapeptide (A2pm->D-ala)) (middle of chain) | cytosol | 3.4.16.4 | - | -
murein D,D-carboxypeptidase (murein5p5p) (periplasm) | H2O + two linked disacharide pentapeptide murein units (uncrosslinked, middle of chain) <-> D-Alanine + two linked disacharide pentapeptide and tetrapeptide murein units (uncrosslinked, middle of chain) | cytosol | 3.4.16.4 | - | -
murein D,D-carboxypeptidase (murein5p4p) (periplasm) | H2O + two linked disacharide pentapeptide and tetrapeptide murein units (uncrosslinked, middle of chain) <-> D-Alanine + two linked disacharide tetrapeptide murein units (uncrosslinked, middle of chain) | cytosol | 3.4.16.4 | - | -
murein D,D-carboxypeptidase (murein5p3p) (periplasm) | H2O + two linked disacharide pentapeptide and tripeptide murein units (uncrosslinked, middle of chain) <-> D-Alanine + two linked disacharide tetrapeptide and tripeptide murein units (uncrosslinked, middle of chain) | cytosol | 3.4.16.4 | - | -
murein L,D-carboxypeptidase (murein4p4p) (periplasm) | H2O + two linked disacharide tetrapeptide murein units (uncrosslinked, middle of chain) <-> D-Alanine + two linked disacharide tetrapeptide and tripeptide murein units (uncrosslinked, middle of chain) | cytosol | 3.4.17.13 | - | -
murein L,D-carboxypeptidase (murein4p3p) (periplasm) | H2O + two linked disacharide tetrapeptide and tripeptide murein units (uncrosslinked, middle of chain) <-> D-Alanine + two linked disacharide tripeptide murein units (uncrosslinked, middle of chain) | cytosol | 3.4.17.13 | - | -
murein D,D-endopeptidase (murein5px4p) (periplasm) | H2O + two disacharide linked murein units, pentapeptide crosslinked tetrapeptide (A2pm->D-ala) (middle of chain) <-> two linked disacharide pentapeptide and tetrapeptide murein units (uncrosslinked, middle of chain) | cytosol | - | - | -
(R)-2-Hydroxyacid:NADP+ oxidoreductase | NADP + (S)-3-Sulfolactate <-> NADPH + H+ + 3-Sulfopyruvate | cytosol | 1.1.1.272 | - | -
L-serine:NADP+ 3-oxidoreductase | NADPH + H+ + 2-Aminomalonate semialdehyde -> NADP + L-Serine | cytosol | 1.1.1.276 | - | -
rxn04286 | dTDP-4-oxo-6-deoxy-D-glucose <-> dTDP-3-oxo-6-deoxy-D-glucose | cytosol | - | - | -
rxn04866 | NADPH + H+ + GDP-4-keto-6-L-deoxygalactose -> NADP + GDP-L-fucose | cytosol | 1.1.1.271 | - | -
L-iditol:NAD+ 2-oxidoreductase | NADH + H+ + L-Sorbose -> NAD + L-Iditol | cytosol | 1.1.1.14 | - | -
5'-ribonucleotide phosphohydrolase | H2O + 5'-Ribonucleotide -> Phosphate + H+ + Ribonucleoside | cytosol | 3.1.3.5 | - | -
FACOAL140(ISO) | ATP + CoA + H+ + fa1 -> PPi + AMP + fa1coa | cytosol | 6.2.1.3 | - | -
FACOAL150(anteiso) | ATP + CoA + H+ + fa4 -> PPi + AMP + fa4coa | cytosol | 6.2.1.3 | - | -
FACOAL150(ISO) | ATP + CoA + H+ + fa3 -> PPi + AMP + fa3coa | cytosol | 6.2.1.3 | - | -
FACOAL160(ISO) | ATP + CoA + H+ + fa6 -> PPi + AMP + fa6coa | cytosol | 6.2.1.3 | - | -
FACOAL170(anteiso) | ATP + CoA + H+ + fa12 -> PPi + AMP + fa12coa | cytosol | 6.2.1.3 | - | -
FACOAL170(ISO) | ATP + CoA + H+ + fa11 -> PPi + AMP + fa11coa | cytosol | 6.2.1.3 | - | -
Dinucleotide nucleotidohydrolase | H2O + Dinucleotide -> 2 Mononucleotide | cytosol | 3.6.1.9 | - | -
Aldehyde:NAD+ oxidoreductase | H2O + NAD + RCHO -> NADH + Carboxylic acid + 2 H+ | cytosol | 1.2.1.3 | - | -
3-Acylpyruvate acylhydrolase | H2O + 3-Acylpyruvate -> Pyruvate + Carboxylic acid + H+ | cytosol | 3.7.1.5 | - | -
Secondary_alcohol:NAD+ oxidoreductase | NADH + H+ + Ketone -> NAD + Secondary alcohol | cytosol | 1.1.1.1 | - | -
Orthophosphoric-monoester phosphohydrolase (alkaline optimum) | H2O + Phosphate monoester -> Phosphate + Alcohol + H+ | cytosol | 3.1.3.1, 3.1.3.2 | - | -
L-Histidinal:NAD+ oxidoreductase | 2 NADH + H+ + L-Histidine -> H2O + 2 NAD + L-Histidinal | cytosol | 1.1.1.23 | - | -
(S)-2-Hydroxy-acid:oxygen 2-oxidoreductase | O2 + (S)-2-Hydroxyacid -> H2O2 + 2-Oxo acid | cytosol | 1.1.3.15 | - | -
rxn05778 | NADH + NH3 + 2-Oxo acid -> H2O + NAD + alpha-Amino acid | cytosol | 1.4.1.1, 1.4.1.2, 1.4.1.3, 1.4.1.4, 1.4.1.5, 1.4.1.7, 1.4.1.8, 1.4.1.9, 1.4.1.10, 1.4.1.12, 1.4.1.15, 1.4.1.19, 1.4.1.20 | - | -
rxn05779 | NADPH + NH3 + 2-Oxo acid -> H2O + NADP + alpha-Amino acid | cytosol | 1.4.1.1, 1.4.1.2, 1.4.1.3, 1.4.1.4, 1.4.1.5, 1.4.1.7, 1.4.1.8, 1.4.1.9, 1.4.1.10, 1.4.1.12, 1.4.1.15, 1.4.1.19, 1.4.1.20 | - | -
acyl-[acyl-carrier-protein]:NAD+ oxidoreductase | NADH + H+ + trans-2,3-Dehydroacyl-[acyl-carrier protein] -> NAD + Acyl-[acyl-carrier protein] | cytosol | 1.3.1.9 | - | -
Acyl-[acyl-carrier protein]:NADP+ oxidoreductase (A-specific) | NADPH + H+ + trans-2,3-Dehydroacyl-[acyl-carrier protein] -> NADP + Acyl-[acyl-carrier protein] | cytosol | 1.3.1.10, 1.3.1.39 | - | -
NADH:ubiquinone oxidoreductase | NADH + H+ + Q -> NAD + QH2 | cytosol | 1.6.5.3 | - | -
Protein-tyrosine-phosphate phosphohydrolase | H2O + Protein tyrosine phosphate -> Phosphate + H+ + Protein tyrosine | cytosol | 3.1.3.48 | - | -
rxn06285 | S-Adenosyl-L-methionine + DNA adenine -> S-Adenosyl-homocysteine + H+ + DNA 6-methylaminopurine | cytosol | 2.1.1.72 | - | -
tRNA-uridine uracilmutase | tRNA uridine -> tRNA pseudouridine | cytosol | 5.4.99.12 | - | -
alpha-L-fucoside fucohydrolase | H2O + alpha-L-Fucoside -> Alcohol + L-Fucose | cytosol | 3.2.1.51 | - | -
(3R)-3-Hydroxyacyl-CoA hydro-lyase | (R)-3-Hydroxyacyl-CoA <-> H2O + cis-2,3-Dehydroacyl-CoA | cytosol | 4.2.1.17 | - | -
ADP-D-ribosyl-[dinitrogen reductase] ADPribosylhydrolase | H2O + ADP-D-ribosyl-[dinitrogen reductase] <-> ADP-D-ribose + [Dinitrogen reductase] | cytosol | 3.2.2.24 | - | -
rxn06394 | H2O + GM3 -> Neu5Ac + LacCer | cytosol | 3.2.1.18 | - | -
donor:hydrogen-peroxide oxidoreductase | H2O2 + Donor <-> 2 H2O + Oxidized donor | cytosol | 1.11.1.7, 1.11.1.16 | - | -
tRNA-guanine:queuine tRNA-ribosyltransferase | Base Q + tRNA guanine -> H+ + Guanine + tRNA queuine | cytosol | 2.4.2.29 | - | -
Monoamide of a dicarboxylic acid amidohydrolase | H2O + Monoamide of a dicarboxylic acid -> NH3 + Dicarboxylate | cytosol | 3.5.1.3 | - | -
(S)-2-haloacid halidohydrolase | H2O + (S)-2-Haloacid <-> 2 H+ + Halide + (R)-2-Hydroxyacid | cytosol | 3.8.1.2, 3.8.1.10 | - | -
NADH:protein-disulfide oxidoreductase | NAD + Protein dithiol -> NADH + H+ + Protein disulfide | cytosol | 1.8.1.8 | - | -
NADPH:protein-disulfide oxidoreductase | NADP + Protein dithiol <-> NADPH + H+ + Protein disulfide | cytosol | 1.8.1.8 | - | -
UDPglucose:poly(glycerol-phosphate) alpha-D-glucosyltransferase | UDP-glucose + (Glycerophosphate)n <-> UDP + alpha-D-Glucosylpoly(glycerol phosphate) | cytosol | 2.4.1.52 | - | -
Aminoacyl-tRNA aminoacylhydrolase | H2O + N-Substituted aminoacyl-tRNA -> H+ + tRNA + N-Substituted amino acid | cytosol | 3.1.1.29 | - | -
Digalactosyl-diacylglycerol galactohydrolase | H2O + DGDG -> Galactose + MGDG | cytosol | 3.2.1.22 | - | -
Biotin:apo-[acetyl-CoA:carbondioxide ligase (ADP-forming)] ligase | ATP + H+ + BIOT + Apo-[acetyl-CoA carboxylase] -> PPi + AMP + Holo-[acetyl-CoA carboxylase] | cytosol | 6.3.4.15 | - | -
rxn06760 | H2O + GD1a -> Neu5Ac + GM1 | cytosol | 3.2.1.18 | - | -
D-Galactosyl-N-acetyl-D-galactosaminyl-(N-acetylneuraminyl)-D- | H2O + GM1 -> Galactose + GM2 | cytosol | 3.2.1.23 | - | -
rxn06752 | H2O + GM2 -> Neu5Ac + GA2 | cytosol | 3.2.1.18 | - | -
Cyanoglycoside glucohydrolase | H2O + Cyanoglycoside -> D-Glucose + Cyanohydrin | cytosol | 3.2.1.21 | - | -
rxn06889 | cis-3-Chloro-2-propene-1-ol -> 2 H+ + cis-3-Chloroallyl aldehyde | cytosol | 1.1.1.1 | - | -
Formyl-L-methionyl peptide amidohydrolase | H2O + Formyl-L-methionyl peptide <-> Formate + H+ + Methionyl peptide | cytosol | 3.5.1.88 | - | -
rubredoxin:superoxide oxidoreductase | 2 H+ + O2- + Reduced rubredoxin <-> H2O2 + Oxidized rubredoxin | cytosol | 1.15.1.2 | - | -
rxn07056 | H2O + Amide -> NH3 + Carboxylic acid | cytosol | 3.5.1.1, 3.5.1.2, 3.5.1.3, 3.5.1.4, 3.5.1.5, 3.5.1.6, 3.5.1.12, 3.5.1.19, 3.5.1.20, 3.5.1.29, 3.5.1.30, 3.5.1.35, 3.5.1.38, 3.5.1.42, 3.5.1.43, 3.5.1.44 | - | -
rxn07059 | NH3 + Amide -> H2O + H+ + Amidines | cytosol | 3.5.3.5, 3.5.3.6, 3.5.3.9, 3.5.3.12, 3.5.3.13 | - | -
alpha-D-glucuronate:N-acetyl-beta-D-galactosaminyl-(1->4)-beta-D- | UDPglucuronate + N-Acetyl-beta-D-galactosaminyl-(1->4)-beta-D- glucuronosylproteoglycan <-> UDP + beta-D-Glucuronosyl-(1->3)-N-acetyl-beta-D-galactosaminyl-(1->4)- beta-D-glucuronosylproteoglycan | cytosol | 2.4.1.226 | - | -
rxn07846 | 2 GTP <-> 2 PPi + cdiGMP | cytosol | 4.6.1.- | - | -
3-oxoacyl-[acyl-carrier-protein] reductase (n-C12:1) | NADPH + H+ + 3-oxo-cis-dodec-5-enoyl-[acyl-carrier protein] -> NADP + (R)-3-hydroxy-cis-dodec-5-enoyl-[acyl-carrier protein] | cytosol | 1.1.1.100 | - | -
3-oxoacyl-[acyl-carrier-protein] reductase (n-C14:1) | NADPH + H+ + 3-oxo-cis-myristol-7-eoyl-[acyl-carrier protein] -> NADP + (R)-3-hydroxy-cis-myristol-7-eoyl-[acyl-carrier protein] | cytosol | 1.1.1.100 | - | -
3-oxoacyl-[acyl-carrier-protein] reductase (n-C16:1) | NADPH + H+ + 3-oxo-cis-palm-9-eoyl-[acyl-carrier protein] -> NADP + (R)-3-hydroxy-cis-palm-9-eoyl-[acyl-carrier protein] | cytosol | 1.1.1.100 | - | -
3-oxoacyl-[acyl-carrier-protein] reductase (n-C18:0) | NADPH + H+ + 3-Oxooctadecanoyl-[acyl-carrier protein] -> NADP + R-3-Hydroxyoctadecanoyl-acyl-carrierprotein- | cytosol | 1.1.1.100 | - | -
3-oxoacyl-[acyl-carrier-protein] reductase (n-C18:1) | NADPH + H+ + 3-oxo-cis-vacc-11-enoyl-[acyl-carrier protein] -> NADP + (R)-3-hydroxy-cis-vacc-11-enoyl-[acyl-carrier protein] | cytosol | 1.1.1.100 | - | -
3-oxoacyl-[acyl-carrier-protein] reductase (n-C4:0) | NADPH + H+ + Acetoacetyl-ACP -> NADP + (R)-3-Hydroxyacyl-[acyl-carrier protein] | cytosol | 1.1.1.100 | - | -
Arbutin 6-phosphate glucohydrolase | H2O + Arbutin-6P -> D-glucose-6-phosphate + Quinol | cytosol | 3.2.1.86 | - | -
aminopeptidase (pro-gly) | H2O + L-Prolinylglycine <-> Glycine + L-Proline | cytosol | 3.4.11.2 | - | -
Chenodeoxyglycocholoyl-CoA:glycine N-choloyltransferase | Glycine + Chenodeoxyglycocholoyl-CoA -> CoA + H+ + Chenodeoxyglycocholate | cytosol | 2.3.1.65 | - | -
proline oxidase | L-Proline + Ubiquinone-8 -> H+ + 1-Pyrroline-5-carboxylate + Ubiquinol-8 | cytosol | 1.5.1.2 | - | -
diacylglycerol kinase (n-C12:0) | ATP + 1,2-Diacyl-sn-glycerol didodecanoyl -> ADP + 1,2-didodecanoyl-sn-glycerol 3-phosphate | cytosol | 2.7.1.107 | - | -
diacylglycerol kinase (n-C14:0) | ATP + 1,2-Diacyl-sn-glycerol ditetradecanoyl -> ADP + 1,2-ditetradecanoyl-sn-glycerol 3-phosphate | cytosol | 2.7.1.107 | - | -
diacylglycerol kinase (n-C14:1) | ATP + 1,2-Diacyl-sn-glycerol ditetradec-7-enoyl -> ADP + 1,2-ditetradec-7-enoyl-sn-glycerol 3-phosphate | cytosol | 2.7.1.107 | - | -
diacylglycerol kinase (n-C16:0) | ATP + 1,2-Diacyl-sn-glycerol dihexadecanoyl -> ADP + 1,2-dihexadecanoyl-sn-glycerol 3-phosphate | cytosol | 2.7.1.107 | - | -
diacylglycerol kinase (n-C16:1) | ATP + 1,2-Diacyl-sn-glycerol dihexadec-9-enoyl -> ADP + 1,2-dihexadec-9-enoyl-sn-glycerol 3-phosphate | cytosol | 2.7.1.107 | - | -
diacylglycerol kinase (n-C18:0) | ATP + 1,2-Diacyl-sn-glycerol dioctadecanoyl -> ADP + 1,2-dioctadecanoyl-sn-glycerol 3-phosphate | cytosol | 2.7.1.107 | - | -
diacylglycerol kinase (n-C18:1) | ATP + 1,2-Diacyl-sn-glycerol dioctadec-11-enoyl -> ADP + 1,2-dioctadec-11-enoyl-sn-glycerol 3-phosphate | cytosol | 2.7.1.107 | - | -
enoyl-[acyl-carrier-protein] reductase (NADH) (n-C12:1) | NADH + H+ + trans-3-cis-5-dodecenoyl-[acyl-carrier protein] -> NAD + cis-dodec-5-enoyl-[acyl-carrier protein] | cytosol | 1.3.1.9 | - | -
enoyl-[acyl-carrier-protein] reductase (NADPH) (n-C12:1) | NADPH + H+ + trans-3-cis-5-dodecenoyl-[acyl-carrier protein] -> NADP + cis-dodec-5-enoyl-[acyl-carrier protein] | cytosol | 1.3.1.10 | - | -
enoyl-[acyl-carrier-protein] reductase (NADH) (n-C14:1) | NADH + H+ + trans-3-cis-7-myristoleoyl-[acyl-carrier protein] -> NAD + Tetradecenoyl-ACP | cytosol | 1.3.1.9 | - | -
fatty-acyl-ACP hydrolase | H2O + Tetradecenoyl-ACP -> H+ + ACP + tetradecenoate | cytosol | 3.1.2.14 | - | -
fatty-acid-CoA ligase (tetradecenoate transport via vectoral Co-A coupling) | ATP + CoA + H+ + tetradecenoate -> PPi + AMP + Tetradecenoyl-CoA | cytosol | 6.2.1.3 | - | -
enoyl-[acyl-carrier-protein] reductase (NADPH) (n-C14:1) | NADPH + H+ + trans-3-cis-7-myristoleoyl-[acyl-carrier protein] -> NADP + Tetradecenoyl-ACP | cytosol | 1.3.1.10 | - | -
enoyl-[acyl-carrier-protein] reductase (NADH) (n-C16:1) | NADH + H+ + trans-3-cis-9-palmitoleoyl-[acyl-carrier protein] -> NAD + Hexadecenoyl-ACP | cytosol | 1.3.1.9 | - | -
fatty-acyl-ACP hydrolase | H2O + Hexadecenoyl-ACP -> H+ + ACP + hexadecenoate | cytosol | 3.1.2.14 | - | -
fatty-acid-CoA ligase (hexadecenoate transport via vectoral Co-A coupling) | ATP + CoA + H+ + hexadecenoate -> PPi + AMP + Hexadecenoyl-CoA | cytosol | 6.2.1.3 | - | -
enoyl-[acyl-carrier-protein] reductase (NADPH) (n-C16:1) | NADPH + H+ + trans-3-cis-9-palmitoleoyl-[acyl-carrier protein] -> NADP + Hexadecenoyl-ACP | cytosol | 1.3.1.10 | - | -
enoyl-[acyl-carrier-protein] reductase (NADH) (n-C18:0) | NADH + H+ + trans-octadec-2-enoyl-[acyl-carrier protein] -> NAD + Octadecanoyl-ACP | cytosol | 1.3.1.9 | - | -
enoyl-[acyl-carrier-protein] reductase (NADPH) (n-C18:0) | NADPH + H+ + trans-octadec-2-enoyl-[acyl-carrier protein] -> NADP + Octadecanoyl-ACP | cytosol | 1.3.1.10 | - | -
enoyl-[acyl-carrier-protein] reductase (NADH) (n-C18:1) | NADH + H+ + trans-3-cis-11-vacceoyl-[acyl-carrier protein] -> NAD + Octadecenoyl-ACP | cytosol | 1.3.1.9 | - | -
fatty-acyl-ACP hydrolase | H2O + Octadecenoyl-ACP -> H+ + ACP + octadecenoate | cytosol | 3.1.2.14 | - | -
fatty-acid-CoA ligase (octadecenoate transport via vectoral Co-A coupling) | ATP + CoA + H+ + octadecenoate -> PPi + AMP + Octadecenoyl-CoA | cytosol | 6.2.1.3 | - | -
enoyl-[acyl-carrier-protein] reductase (NADPH) (n-C18:1) | NADPH + H+ + trans-3-cis-11-vacceoyl-[acyl-carrier protein] -> NADP + Octadecenoyl-ACP | cytosol | 1.3.1.10 | - | -
3-hydroxyacyl-CoA dehydratase (3-hydroxyoctadecanoyl-CoA) | H2O + (2E)-Octadecenoyl-CoA -> (S)-3-Hydroxyoctadecanoyl-CoA | cytosol | 4.2.1.17 | - | -
fatty-acid-CoA ligase (decanoate transport via vectoral Co-A coupling) | ATP + CoA + H+ + Decanoate -> PPi + AMP + Decanoyl-CoA | cytosol | 6.2.1.3 | - | -
fatty-acid-CoA ligase (dodecanoate transport via vectoral Co-A coupling) | ATP + CoA + H+ + ddca -> PPi + AMP + Lauroyl-CoA | cytosol | 6.2.1.3 | - | -
fatty-acid-CoA ligase (octadecanoate transport via vectoral Co-A coupling) | ATP + CoA + H+ + ocdca -> PPi + AMP + strcoa | cytosol | 6.2.1.3 | - | -
fatty-acid-CoA ligase (hexanoate transport via vectoral Co-A coupling) | ATP + CoA + H+ + Hexanoate -> PPi + AMP + Hexanoyl-CoA | cytosol | 6.2.1.3 | - | -
fatty-acid-CoA ligase (octanoate transport via vectoral Co-A coupling) | ATP + CoA + H+ + octanoate -> PPi + AMP + Octanoyl-CoA | cytosol | 6.2.1.3 | - | -
Glycerophosphodiester phosphodiesterase (Glycerophosphoserine) | H2O + Glycerophosphoserine -> L-Serine + Glycerol-3-phosphate | cytosol | 3.1.4.46 | - | -
Glycerophosphodiester phosphodiesterase (Glycerophosphoglycerol) | H2O + Glycerophosphoglycerol -> Glycerol-3-phosphate + Glycerol | cytosol | 3.1.4.46 | - | -
Lysyl-tRNA synthetase | ATP + L-Lysine + H+ + tRNA(Lys) -> PPi + AMP + L-Lysine-tRNA (Lys) | cytosol | 6.1.1.6 | - | -
murein L,D-carboxypeptidase (murein5px4p) (periplasm) | H2O + two disacharide linked murein units, pentapeptide crosslinked tetrapeptide (A2pm->D-ala) (middle of chain) <-> Ala-Ala + two disacharide linked murein units, tripeptide crosslinked tetrapeptide (A2pm->D-ala) (middle of chain) | cytosol | 3.4.17.13 | - | -
murein L,D-carboxypeptidase (murein5p5p) (periplasm) | H2O + two linked disacharide pentapeptide murein units (uncrosslinked, middle of chain) <-> Ala-Ala + two linked disacharide pentapeptide and tripeptide murein units (uncrosslinked, middle of chain) | cytosol | 3.4.17.13 | - | -
murein L,D-carboxypeptidase (murein5px3p) (periplasm) | H2O + two disacharide linked murein units, pentapeptide corsslinked tripeptide (A2pm->A2pm) (middle of chain) <-> Ala-Ala + two disacharide linked murein units, tripeptide crosslinked tripeptide (A2pm->A2pm) (middle of chain) | cytosol | 3.4.17.13 | - | -
5'-nucleotidase (dIMP) | H2O + dIMP -> Phosphate + H+ + Deoxyinosine | cytosol | 3.1.3.5 | - | -
Nucleoside triphosphate tripolyhydrolase | H2O + GTP -> H+ + Guanosine + Triphosphate | cytosol | 3.1.5.1 | - | -
phosphoadenylyl-sulfate reductase (glutaredoxin) | 3-phosphoadenylylsulfate + glutaredoxin (reduced) -> Adenosine 3-5-bisphosphate + Sulfite + glutaredoxin (oxidized) | cytosol | 1.8.4.8 | - | -
Adenosine 3',5'-bisphosphate 3'(2')-phosphohydrolase | H2O + Adenosine 3-5-bisphosphate -> Phosphate + AMP + H+ | cytosol | 3.1.3.7 | - | -
phosphatidylglycerol phosphate phosphatase (n-C14:0) | H2O + Phosphatidylglycerophosphate didodecanoyl -> Phosphate + H+ + Phosphatidylglycerol didodecanoyl | cytosol | 3.1.3.27 | - | -
phosphatidylglycerol phosphate phosphatase (n-C14:0) | H2O + Phosphatidylglycerophosphate ditetradecanoyl -> Phosphate + H+ + Phosphatidylglycerol ditetradecanoyl | cytosol | 3.1.3.27 | - | -
phosphatidylglycerol phosphate phosphatase (n-C14:1) | H2O + Phosphatidylglycerophosphate ditetradec-7-enoyl -> Phosphate + H+ + Phosphatidylglycerol ditetradec-7-enoyl | cytosol | 3.1.3.27 | - | -
phosphatidylglycerol phosphate phosphatase (n-C16:0) | H2O + Phosphatidylglycerophosphate dihexadecanoyl -> Phosphate + H+ + Phosphatidylglycerol dihexadecanoyl | cytosol | 3.1.3.27 | - | -
phosphatidylglycerol phosphate phosphatase (n-C16:1) | H2O + Phosphatidylglycerophosphate dihexadec-9-enoyl -> Phosphate + H+ + Phosphatidylglycerol dihexadec-9-enoyl | cytosol | 3.1.3.27 | - | -
phosphatidylglycerol phosphate phosphatase (n-C18:0) | H2O + Phosphatidylglycerophosphate dioctadecanoyl -> Phosphate + H+ + Phosphatidylglycerol dioctadecanoyl | cytosol | 3.1.3.27 | - | -
phosphatidylglycerol phosphate phosphatase (n-C18:1) | H2O + Phosphatidylglycerophosphate dioctadec-11-enoyl -> Phosphate + H+ + Phosphatidylglycerol dioctadec-11-enoyl | cytosol | 3.1.3.27 | - | -
polyphosphate kinase | ATP + Phosphate + H+ <-> ADP + PPi | cytosol | 2.7.4.1 | - | -
UDP-N-acetyl-D-glucosamine pyrophosphohydrolase (periplasm) | H2O + UDP-N-acetylglucosamine -> UMP + N-Acetyl-D-glucosamine1-phosphate | cytosol | 3.6.1.45 | - | -
N-acetyl-D-glucosamine 1-phosphatase (periplasm) | H2O + N-Acetyl-D-glucosamine1-phosphate -> Phosphate + H+ + N-Acetyl-D-glucosamine | cytosol | 3.1.3.10 | - | -
ATP:N-acetyl-D-glucosamine 1-phosphotransferase | ATP + N-Acetyl-D-glucosamine <-> ADP + N-Acetyl-D-glucosamine1-phosphate | cytosol | 2.7.1.162 | - | -
UDPgalactose pyrophosphohydrolase | H2O + UDP-galactose -> UMP + D-Galactose 1-phosphate | cytosol | 3.6.1.45 | - | -
D-galactose 1-phosphatase | H2O + D-Galactose 1-phosphate -> Phosphate + H+ + Galactose | cytosol | 3.1.3.10 | - | -
UDP-D-glucuronate pyrophosphohydrolase (periplasm) | H2O + UDPglucuronate -> UMP + D-Glucuronate 1-phosphate | cytosol | 3.6.1.45 | - | -
L-sorbitol dehydrogenase (L-sorbose-producing) | NADH + H+ + L-Sorbose -> NAD + D-Gulitol | cytosol | 1.1.1.14 | - | -
1,4-alpha-glucan branching enzyme | Amylose <-> Glycogen | cytosol | 2.4.1.18 | - | -
cpd00155 phosphorylase | Phosphate + H+ + Glycogen <-> Glucose-1-phosphate + glycogen(n-1) | cytosol | 2.4.1.1 | - | -
glycogen phosphorylase | Phosphate + H+ + branching glycogen <-> Glucose-1-phosphate + glycogen(n-1)branch | cytosol | 2.4.1.1 | - | -
glycogen synthase (ADPGlc) | ADPglucose + glycogen(n-1) <-> ADP + Glycogen | cytosol | 2.4.1.21 | - | -
1,4-alpha-glucan branching enzyme (glycogen -> bglycogen) | Glycogen <-> branching glycogen | cytosol | 2.4.1.18 | - | -
glycogen synthase (UDPGlc) | UDP-glucose + glycogen(n-1) <-> UDP + Glycogen | cytosol | 2.4.1.11 | - | -
glutamate-5-semialdehyde dehydrogenase | NADH + L-Glutamyl 5-phosphate <-> NAD + Phosphate + L-Glutamate5-semialdehyde | cytosol | 1.2.1.41 | - | -
fatty-acid--CoA ligase (n-C26:0), peroxisomal | ATP + CoA + H+ + hexacosanoate -> PPi + AMP + Hexacosanoyl-CoA | cytosol | 6.2.1.3 | - | -
fatty-acid--CoA ligase (n-C24:0), peroxisomal | ATP + CoA + H+ + tetracosanoate -> PPi + AMP + Lignoceroyl-CoA | cytosol | 6.2.1.3 | - | -
fatty-acyl-ACP hydrolase | H2O + Octadecynoyl-ACP -> H+ + ACP + octadecynoate | cytosol | 3.1.2.14 | - | -
fatty-acid--CoA ligase (octadecynoate) | ATP + CoA + H+ + octadecynoate -> PPi + AMP + Octadecynoyl-CoA | cytosol | 6.2.1.3 | - | -
3-hydroxyacyl-CoA dehydratase (3-hydroxyhexacosyl-CoA), peroxisomal | H2O + trans-Hexacos-2-enoyl-CoA <-> (S)-3-Hydroxyhexacosyl-CoA | cytosol | 4.2.1.17 | - | -
NADH dehydrogenase, mitochondrial | NADH + H+ + Ubiquinone-6 -> NAD + Ubiquinol-6 | cytosol | 1.6.99.3 | - | -
4-amino-5-hydroxymethyl-2-methylpyrimidine synthetase | AIR -> Phosphate + Glycolaldehyde + Toxopyrimidine | cytosol | - | - | -
dihydroxy-acid dehydratase (2,3-dihydroxy-3-methylpentanoate) | 2,3-Dihydroxy-3-methylvalerate -> H2O + (R)-2-Oxo-3-methylpentanoate | cytosol | 4.2.1.9 | - | -
alpha-amylase | Starch <-> Dextrin | cytosol | 3.2.1.1 | - | -
alpha-N-arabinofuranosidase | 2 H2O + Arabinan <-> 3 L-Arabinose | cytosol | 3.2.1.55 | - | -
Salicin 6-phosphate glucohydrolase | H2O + Salicin-6P -> D-glucose-6-phosphate + Saligenin | cytosol | 3.2.1.86 | - | -
xylan 1,4-beta-xylosidase | H2O + 1,4-beta-D-Xylan <-> Xylose | cytosol | 3.2.1.37 | - | -
fatty-acid--CoA ligase (Iso-C16:1) | ATP + CoA + Fatty acid (Iso-C16:1) -> PPi + AMP + Iso-C16:1 CoA | cytosol | 6.2.1.3 | - | -
fatty-acid--CoA ligase (anteiso-C17:1) | ATP + CoA + Fatty acid (Anteiso-C17:1) -> PPi + AMP + Anteiso-C17:1 CoA | cytosol | 6.2.1.3 | - | -
fatty-acid--CoA ligase (Iso-C17:1) | ATP + CoA + Fatty acid (Iso-C17:1) -> PPi + AMP + Iso-C17:1 CoA | cytosol | 6.2.1.3 | - | -
dCMP deaminase (CMP) | H2O + CMP + H+ -> NH3 + UMP | cytosol | 3.5.4.12 | - | -
NAD kinase (GTP) | NAD + GTP -> NADP + GDP | cytosol | 2.7.1.23 | - | -
NAD kinase (dGTP) | NAD + dGTP -> NADP + dGDP | cytosol | 2.7.1.23 | - | -
NAD kinase (dTTP) | NAD + TTP -> NADP + dTDP | cytosol | 2.7.1.23 | - | -
Phosphatidylglycerol phosphate phosphatase (Ecoli) | H2O + Phosphatidylglycerophosphate -> Phosphate + H+ + Phospatidylglycerol (Ecoli) | cytosol | 3.1.3.27 | - | -
CDP-glycerol:poly(glycerophosphate) glycerophosphotransferase | 45 CDPglycerol + N-Acetyl-beta-D-mannosaminyl-1,4-N-acetyl-D- glucosaminyldiphosphoundecaprenol -> 45 CMP + Prenol-45n teichoic acid | cytosol | 2.7.8.12 | - | -
Poly(glycerol-phosphate) alpha-glucosyltransferase | 45 UDP-glucose + Prenol-45n teichoic acid -> 45 UDP + Prenol-45n teichoic acid-glucose substituted | cytosol | 2.4.1.52 | - | -
isoheptadecanoyl-phosphatidylserine decarboxylase | CO2 + Diisoheptadecanoylphosphatidylethanolamine -> 2 H+ + Diisoheptadecanoylphosphatidylserine | cytosol | 4.1.1.65 | - | -
anteisoheptadecanoyl-phosphatidylserine decarboxylase | CO2 + Dianteisoheptadecanoylphosphatidylethanolamine -> 2 H+ + Dianteisoheptadecanoylphosphatidylserine | cytosol | 4.1.1.65 | - | -
isotetradecanoyl-phosphatidylserine decarboxylase | CO2 + Diisotetradecanoylphosphatidylethanolamine -> 2 H+ + Diisotetradecanoylphosphatidylserine | cytosol | 4.1.1.65 | - | -
isopentadecanoyl-phosphatidylserine decarboxylase | CO2 + Diisopentadecanoylphosphatidylethanolamine -> 2 H+ + Diisopentadecanoylphosphatidylserine | cytosol | 4.1.1.65 | - | -
anteisopentadecanoyl-phosphatidylserine decarboxylase | CO2 + Dianteisopentadecanoylphosphatidylethanolamine -> 2 H+ + Dianteisopentadecanoylphosphatidylserine | cytosol | 4.1.1.65 | - | -
isohexadecanoyl-phosphatidylserine decarboxylase | CO2 + Diisohexadecanoylphosphatidylethanolamine -> 2 H+ + Diisohexadecanoylphosphatidylserine | cytosol | 4.1.1.65 | - | -
isoheptadecanoyl-Diacylglycerol kinase | ATP + 1,2-Diisoheptadecanoyl-sn-glycerol -> ADP + 1,2-diisoheptadecanoyl-sn-glycerol 3-phosphate | cytosol | 2.7.1.107 | - | -
anteisoheptadecanoyl-Diacylglycerol kinase | ATP + 1,2-Dianteisoheptadecanoyl-sn-glycerol -> ADP + 1,2-dianteisoheptadecanoyl-sn-glycerol 3-phosphate | cytosol | 2.7.1.107 | - | -
isotetradecanoyl-Diacylglycerol kinase | ATP + 1,2-Diisotetradecanoyl-sn-glycerol -> ADP + 1,2-diisotetradecanoyl-sn-glycerol 3-phosphate | cytosol | 2.7.1.107 | - | -
isopentadecanoyl-Diacylglycerol kinase | ATP + 1,2-Diisopentadecanoyl-sn-glycerol -> ADP + 1,2-diisopentadecanoyl-sn-glycerol 3-phosphate | cytosol | 2.7.1.107 | - | -
anteisopentadecanoyl-Diacylglycerol kinase | ATP + 1,2-Dianteisopentadecanoyl-sn-glycerol -> ADP + 1,2-dianteisopentadecanoyl-sn-glycerol 3-phosphate | cytosol | 2.7.1.107 | - | -
isohexadecanoyl-Diacylglycerol kinase | ATP + 1,2-Diisohexadecanoyl-sn-glycerol -> ADP + 1,2-diisohexadecanoyl-sn-glycerol 3-phosphate | cytosol | 2.7.1.107 | - | -
isoheptadecanoyl-Phosphatidylglycerophosphate phosphohydrolase | H2O + Diisoheptadecanoylphosphatidylglycerophosphate -> Phosphate + H+ + Diisoheptadecanoylphosphatidylglycerol | cytosol | 3.1.3.27 | - | -
anteisoheptadecanoyl-Phosphatidylglycerophosphate phosphohydrolase | H2O + Dianteisoheptadecanoylphosphatidylglycerophosphate -> Phosphate + H+ + Dianteisoheptadecanoylphosphatidylglycerol | cytosol | 3.1.3.27 | - | -
isotetradecanoyl-Phosphatidylglycerophosphate phosphohydrolase | H2O + Diisotetradecanoylphosphatidylglycerophosphate -> Phosphate + H+ + Diisotetradecanoylphosphatidylglycerol | cytosol | 3.1.3.27 | - | -
isopentadecanoyl-Phosphatidylglycerophosphate phosphohydrolase | H2O + Diisopentadecanoylphosphatidylglycerophosphate -> Phosphate + H+ + Diisopentadecanoylphosphatidylglycerol | cytosol | 3.1.3.27 | - | -
anteisopentadecanoyl-Phosphatidylglycerophosphate phosphohydrolase | H2O + Dianteisopentadecanoylphosphatidylglycerophosphate -> Phosphate + H+ + Dianteisopentadecanoylphosphatidylglycerol | cytosol | 3.1.3.27 | - | -
isohexadecanoyl-Phosphatidylglycerophosphate phosphohydrolase | H2O + Diisohexadecanoylphosphatidylglycerophosphate -> Phosphate + H+ + Diisohexadecanoylphosphatidylglycerol | cytosol | 3.1.3.27 | - | -
palmitoyl-lipoteichoic acid synthesis (n=24), linked, unsubstituted | 24 CDPglycerol + Diglucosyl-1,2 dipalmitoylglycerol -> 24 CMP + Palmitoyllipoteichoic acid (n=24), linked, unsubstituted | cytosol | 2.7.8.12 | - | -
palmitoyl-lipoteichoic acid synthesis (n=24), linked, glucose substituted | 24 UDP-glucose + Palmitoyllipoteichoic acid (n=24), linked, unsubstituted -> 24 UDP + Palmitoyllipoteichoic acid (n=24), linked, glucose substituted | cytosol | 2.4.1.52 | - | -
myristoyl-lipoteichoic acid synthesis (n=24), linked, unsubstituted | 24 CDPglycerol + Diglucosyl-1,2 dimyristoylglycerol -> 24 CMP + Myristoyllipoteichoic acid (n=24), linked, unsubstituted | cytosol | 2.7.8.12 | - | -
myristoyl-lipoteichoic acid synthesis (n=24), linked, glucose substituted | 24 UDP-glucose + Myristoyllipoteichoic acid (n=24), linked, unsubstituted -> 24 UDP + Myristoyllipoteichoic acid (n=24), linked, glucose substituted | cytosol | 2.4.1.52 | - | -
stearoyl-lipoteichoic acid synthesis (n=24), linked, unsubstituted | 24 CDPglycerol + Diglucosyl-1,2 distearoylglycerol -> 24 CMP + Stearoyllipoteichoic acid (n=24), linked, unsubstituted | cytosol | 2.7.8.12 | - | -
stearoyl-lipoteichoic acid synthesis (n=24), linked, glucose substituted | 24 UDP-glucose + Stearoyllipoteichoic acid (n=24), linked, unsubstituted -> 24 UDP + Stearoyllipoteichoic acid (n=24), linked, glucose substituted | cytosol | 2.4.1.52 | - | -
isoheptadecanoyl-lipoteichoic acid synthesis (n=24), linked, unsubstituted | 24 CDPglycerol + Diglucosyl-1,2 diisoheptadecanoylglycerol -> 24 CMP + Isoheptadecanoyllipoteichoic acid (n=24), linked, unsubstituted | cytosol | 2.7.8.12 | - | -
isoheptadecanoyl-lipoteichoic acid synthesis (n=24), linked, glucose substituted | 24 UDP-glucose + Isoheptadecanoyllipoteichoic acid (n=24), linked, unsubstituted -> 24 UDP + Isoheptadecanoyllipoteichoic acid (n=24), linked, glucose substituted | cytosol | 2.4.1.52 | - | -
anteisoheptadecanoyl-lipoteichoic acid synthesis (n=24), linked, unsubstituted | 24 CDPglycerol + Diglucosyl-1,2 dianteisoheptadecanoylglycerol -> 24 CMP + Anteisoheptadecanoyllipoteichoic acid (n=24), linked, unsubstituted | cytosol | 2.7.8.12 | - | -
anteisoheptadecanoyl-lipoteichoic acid synthesis (n=24), linked, glucose substituted | 24 UDP-glucose + Anteisoheptadecanoyllipoteichoic acid (n=24), linked, unsubstituted -> 24 UDP + Anteisoheptadecanoyllipoteichoic acid (n=24), linked, glucose substituted | cytosol | 2.4.1.52 | - | -
isotetradecanoyl-lipoteichoic acid synthesis (n=24), linked, unsubstituted | 24 CDPglycerol + Diglucosyl-1,2 diisotetradecanoylglycerol -> 24 CMP + Isotetradecanoyllipoteichoic acid (n=24), linked, unsubstituted | cytosol | 2.7.8.12 | - | -
isotetradecanoyl-lipoteichoic acid synthesis (n=24), linked, glucose substituted | 24 UDP-glucose + Isotetradecanoyllipoteichoic acid (n=24), linked, unsubstituted -> 24 UDP + Isotetradecanoyllipoteichoic acid (n=24), linked, glucose substituted | cytosol | 2.4.1.52 | - | -
isopentadecanoyl-lipoteichoic acid synthesis (n=24), linked, unsubstituted | 24 CDPglycerol + Diglucosyl-1,2 diisopentadecanoylglycerol -> 24 CMP + Isopentadecanoyllipoteichoic acid (n=24), linked, unsubstituted | cytosol | 2.7.8.12 | - | -
isopentadecanoyl-lipoteichoic acid synthesis (n=24), linked, glucose substituted | 24 UDP-glucose + Isopentadecanoyllipoteichoic acid (n=24), linked, unsubstituted -> 24 UDP + Isopentadecanoyllipoteichoic acid (n=24), linked, glucose substituted | cytosol | 2.4.1.52 | - | -
anteisopentadecanoyl-lipoteichoic acid synthesis (n=24), linked, unsubstituted | 24 CDPglycerol + Diglucosyl-1,2 dianteisopentadecanoylglycerol -> 24 CMP + Anteisopentadecanoyllipoteichoic acid (n=24), linked, unsubstituted | cytosol | 2.7.8.12 | - | -
anteisopentadecanoyl-lipoteichoic acid synthesis (n=24), linked, glucose substituted | 24 UDP-glucose + Anteisopentadecanoyllipoteichoic acid (n=24), linked, unsubstituted -> 24 UDP + Anteisopentadecanoyllipoteichoic acid (n=24), linked, glucose substituted | cytosol | 2.4.1.52 | - | -
isohexadecanoyl-lipoteichoic acid synthesis (n=24), linked, unsubstituted | 24 CDPglycerol + Diglucosyl-1,2 diisohexadecanoylglycerol -> 24 CMP + Isohexadecanoyllipoteichoic acid (n=24), linked, unsubstituted | cytosol | 2.7.8.12 | - | -
isohexadecanoyl-lipoteichoic acid synthesis (n=24), linked, glucose substituted | 24 UDP-glucose + Isohexadecanoyllipoteichoic acid (n=24), linked, unsubstituted -> 24 UDP + Isohexadecanoyllipoteichoic acid (n=24), linked, glucose substituted | cytosol | 2.4.1.52 | - | -
fatty-acid--CoA ligase (Iso-C14:0) | ATP + CoA + H+ + fa1 -> PPi + AMP + Iso-C14:0 CoA | cytosol | 6.2.1.3 | - | -
fatty-acid--CoA ligase (anteiso-C15:0) | ATP + CoA + H+ + fa4 -> PPi + AMP + Anteiso-C15:0 CoA | cytosol | 6.2.1.3 | - | -
fatty-acid--CoA ligase (Iso-C15:0) | ATP + CoA + H+ + fa3 -> PPi + AMP + Iso-C15:0 CoA | cytosol | 6.2.1.3 | - | -
fatty-acid--CoA ligase (Iso-C16:0) | ATP + CoA + H+ + fa6 -> PPi + AMP + Iso-C16:0 CoA | cytosol | 6.2.1.3 | - | -
fatty-acid--CoA ligase (anteiso-C17:0) | ATP + CoA + H+ + fa12 -> PPi + AMP + Anteiso-C17:0 CoA | cytosol | 6.2.1.3 | - | -
fatty-acid--CoA ligase (Iso-C17:0) | ATP + CoA + H+ + fa11 -> PPi + AMP + Iso-C17:0 CoA | cytosol | 6.2.1.3 | - | -
S-Adenosyl-L-methionine:tRNA (guanine-N1-)-methyltransferase | S-Adenosyl-L-methionine + tRNA guanine -> S-Adenosyl-homocysteine + H+ + tRNA containing N1-methylguanine | cytosol | 2.1.1.31 | - | -
S-Adenosyl-L-methionine:tRNA (guanine-N7-)-methyltransferase | S-Adenosyl-L-methionine + tRNA guanine -> S-Adenosyl-homocysteine + tRNA containing N7-methylguanine | cytosol | 2.1.1.33 | - | -
S-Adenosyl-L-methionine:tRNA (guanosine-2'-O-)-methyltransferase | S-Adenosyl-L-methionine + tRNA guanine -> S-Adenosyl-homocysteine + H+ + tRNA containing 2'-O-methylguanosine | cytosol | 2.1.1.34 | - | -
4-(phosphonooxy)threonine:NAD oxidoreductase | NAD + 4-(Phosphonooxy)-threonine <-> NADH + CO2 + 3-Amino-2-oxopropyl phosphate | cytosol | 1.1.1.262 | - | -
ferrochelatase | Fe2+ + Protoporphyrin <-> Heme + 2 H+ | cytosol | - | - | -
adenine phosphoribosyltransferase | PPi + AICAR <-> PRPP + C04051 | cytosol | 2.4.2.7 | - | -
Gly-Cys aminopeptidase | H2O + Gly-Cys -> Glycine + L-Cysteine | cytosol | 3.4.11.2 | - | -
Gly-Leu aminopeptidase | H2O + Gly-Leu -> Glycine + L-Leucine | cytosol | 3.4.11.2 | - | -
Gly-Phe aminopeptidase | H2O + Gly-Phe -> Glycine + L-Phenylalanine | cytosol | 3.4.11.2 | - | -
Gly-Try aminopeptidase | H2O + Gly-Tyr -> Glycine + L-Tyrosine | cytosol | 3.4.11.2 | - | -
3-Hydroxybutyryl-CoA-hydratase | H2O + Crotonyl-CoA <-> 3-Hydroxybutyryl-CoA | cytosol | - | - | -
3-Hydroxybutyryl-CoA-reductase | NAD + 3-Hydroxybutyryl-CoA <-> NADH + H+ + Acetoacetyl-CoA | cytosol | - | - | -
ferredoxin-NADP reductase | NADP + H+ + ferrodoxin (reduced form 4:2) <-> NADPH + ferrodoxin (oxidized form 4:2) | cytosol | 1.18.1.2 | - | -
NADH dehydrogenase (methylmenaquinone7 & no proton) | NADH + H+ + methylmenaquinone 7 -> NAD + methymenaquinol 7 | cytosol | 1.6.99.3 | - | -
Spermidine dehydrogenase | 4-Aminobutanal + 1,3-Propanediamine + FADH2 -> H2O + FAD + Spermidine | cytosol | - | - | -
Peptidoglycan subunit synthesis | 2 Undecaprenyl-diphospho-N-acetylmuramoyl--N-acetylglucosamine-L-ala-D-glu-meso-2-6-diaminopimeloyl-D-ala-D-ala -> 2 H+ + 2 Bactoprenyl diphosphate + two linked disacharide pentapeptide murein units (uncrosslinked, middle of chain) | cytosol | - | - | -
[enzyme]-S-sulfanylcysteine:tRNA-uridine sulfurtransferase(ATP-hydrolysing) | ATP + tRNA uridine + C15812 <-> PPi + AMP + C15811 + tRNA containing s2U | cytosol | 2.8.1.4 | - | -
Nitrite:(acceptor) oxidoreductase | 2 H+ + 2 Cytochrome c2+ + Nitrate -> H2O + Nitrite + 2 Cytochrome c3+ | cytosol | 1.7.99.4 | - | -